NAD metabolism in Lactobacillus paracasei subsp paracasei Lpp122
Subsystem of AGORA2 Lactobacillus paracasei subsp paracasei Lpp122, a genome-scale metabolic model of Lactobacillus paracasei subsp paracasei Lpp122, version 2.01. It holds 12 reactions and 13 genes.
Reactions are grouped by the subsystem they have in other AGORA2 strains.

- ATP + NAD+ → ADP + H+ + NADP+ in the cytoplasm. NAD Kinase (EC 2.7.1.23), encoded by LPP122_RS05725.
- dTTP + NAD+ → dTDP + H+ + NADP+ in the cytoplasm. NAD kinase (dTTP) (EC 2.7.1.23), encoded by LPP122_RS05725.
- ATP + H+ + NMN → NAD+ + Diphosphate in the cytoplasm. nicotinamide-nucleotide adenylyltransferase (EC 2.7.7.1, 2.7.7.18), encoded by LPP122_RS12400.
- ADP + H+ + NMN → ATP + N-Ribosylnicotinamide in the cytoplasm. NMN phosphatase (EC 3.1.3.2), encoded by LPP122_RS12970.
- phosphate + N-Ribosylnicotinamide ⇌ H+ + Nicotinamide + alpha-D-Ribose 1-phosphate in the cytoplasm. Purine-Nucleoside Phosphorylase (EC 2.4.2.-, 2.4.2.1), encoded by LPP122_RS02775 or WP_003563103.1.
- H2O + Nicotinamide → Nicotinate + Ammonium in the cytoplasm. nicotinamidase (EC 3.5.1.19), encoded by LPP122_RS03785.
- H+ + Nicotinate + 5-Phospho-alpha-D-ribose 1-diphosphate → Nicotinate D-ribonucleotide + Diphosphate in the cytoplasm. NAPRTase (EC 2.4.2.11), encoded by WP_003662466.1 or WP_003660548.1 or LPP122_RS07040 or LPP122_RS03790.
- ATP + H+ + Nicotinate D-ribonucleotide → Deamino-NAD+ + Diphosphate in the cytoplasm. Nicotinate-Nucleotide Adenylyltransferase (EC 2.7.7.1, 2.7.7.18), encoded by 1256218.3.128_4.peg.
- ATP + Deamino-NAD+ + Ammonium → AMP + H+ + NAD+ + Diphosphate in the cytoplasm. NAD synthase (nh3) (EC 6.3.1.5, 6.3.5.1), encoded by 1256218.3.1305.peg.
- ATP + Deamino-NAD+ + L-glutamine + H2O → AMP + L-glutamate + H+ + NAD+ + Diphosphate in the cytoplasm. NAD Synthase (Glutamine-Hydrolysing) (EC 6.3.5.1), encoded by WP_003594884.1.
- 5,6-Dimethylbenzimidazole + Nicotinate D-ribonucleotide → N1-(5-Phospho-alpha-D-ribosyl)-5,6-dimethylbenzimidazole + H+ + Nicotinate in the cytoplasm. Nicotinate-nucleotide dimethylbenzimidazole phosphoribosyltransferase (EC 2.4.2.21), no gene assigned.
- H+ + Nicotinate + alpha-D-Ribose 1-phosphate ⇌ Nicotinate D-ribonucleoside + phosphate in the cytoplasm. nucleotide phosphatase (EC 2.4.2.1), encoded by LPP122_RS02775 or WP_003563103.1.

Genes: LPP122_RS05725, 1256218.3.1305.peg, WP_003594884.1, WP_003662466.1, WP_003660548.1, LPP122_RS07040, LPP122_RS03790, LPP122_RS12400, LPP122_RS12970, LPP122_RS03785, 1256218.3.128_4.peg, LPP122_RS02775, WP_003563103.1